Path2Models BMID000000140648: Tryptophan metabolism
Organism: Rickettsia amblyommii (strain GAT-30V)
4 reactions and 3 genes.
The model assigns no subsystems; reactions are grouped by the KEGG pathway of their KEGG reaction, so a group may be only a fragment of its pathway. Arrows are two-way because the pipeline did not curate directions.

1. (S)-3-Hydroxybutanoyl-CoA hydro-lyase, EC 4.2.1.-, 4.2.1.116, 4.2.1.17, 4.2.1.55
   H2O + crotonoyl-CoA(4-) ⇌ (S)-3-hydroxybutanoyl-CoA(4-)  (intracellular)
   Genes: MCE_04950

2. (S)-3-Hydroxybutanoyl-CoA:NAD+ oxidoreductase, EC 1.1.1.157, 1.1.1.211, 1.1.1.35
   H(+) + NADH(2-) + acetoacetyl-CoA(4-) ⇌ (S)-3-hydroxybutanoyl-CoA(4-) + NAD(+)  (intracellular)
   Genes: MCE_04950

3. 2-oxoadipate dehydrogenase complex, EC 1.2.1.52, 1.2.4.2, 1.8.1.4, 2.3.1.61
   CoA + 2-oxoadipate(2-) + NAD(+) ⇌ NADH(2-) + CO(2) + glutaryl-CoA(5-)  (intracellular)
   Genes: MCE_01840

4. Acetyl-CoA:acetyl-CoA C-acetyltransferase, EC 2.3.1.16, 2.3.1.9
   CoA + acetoacetyl-CoA(4-) ⇌ 2 acetyl-CoA(4-)  (intracellular)
   Genes: MCE_07270